AGORA2 Escherichia coli KTE220: Ascorbate and aldarate metabolism
Organism: Escherichia coli KTE220
8 reactions and 11 genes.

- 2-Dehydro-3-deoxy-L-pentonate -> 2,5-Dioxopentanoate + Water in the cytosol. 2-Dehydro-3-deoxy-L-arabinonate hydro-lyase (EC 4.2.1.43), encoded by WP_000048190.1 or A17E_RS13925.
- L-ascorbate-6-phosphate + Water -> 3-keto-L-gulonate-6-phosphate + proton in the cytosol. L-ascorbate 6-phosphate lactonase (EC 3.1.1.-), encoded by A17E_RS02675.
- D-Galactarate -> 5-Dehydro-4-deoxy-D-glucarate + Water in the cytosol. galactarate dehydratase (EC 4.2.1.42), encoded by A17E_RS08315 or (A17E_RS04970 or WP_001226625.1).
- 5-Dehydro-4-deoxy-D-glucarate -> 2-Hydroxy-3-oxopropanoate + Pyruvate in the cytosol. 5-dehydro-4-deoxyglucarate aldolase (EC 4.1.2.20), encoded by A17E_RS08325.
- 2-Hydroxy-3-oxopropanoate + Pyruvate <-> 2-Dehydro-3-deoxy-D-glucarate in the cytosol. 2-dehydro-3-deoxyglucarate aldolase (EC 4.1.2.20), encoded by A17E_RS08325.
- D-glucarate(2-) -> 5-Dehydro-4-deoxy-D-glucarate + Water in the cytosol. glucarate dehydratase (EC 4.2.1.40), encoded by WP_000211810.1 or A17E_RS10625 or WP_000098258.1.
- D-glucarate(2-) -> 2-Dehydro-3-deoxy-D-glucarate + Water in the cytosol. D-glucarate hydro-lyase (EC 4.2.1.40), encoded by WP_000211810.1 or A17E_RS10625 or WP_000098258.1.
- L-gulono-1,4-lactone + Water <-> L-gulonate + proton in the cytosol. L-Gulono-1,4-lactone lactonohydrolase, encoded by WP_000635528.1.

Genes: WP_000048190.1, A17E_RS13925, A17E_RS08325, A17E_RS02675, A17E_RS08315, A17E_RS04970, WP_001226625.1, WP_000211810.1, A17E_RS10625, WP_000098258.1, WP_000635528.1